Skeletal Muscle ['T1(81384)'] (ACabbia/tissueModels-distance): Bile Acid Biosynthesis
Organism: an organism or community that the file does not name
21 reactions and 12 genes.
The model file names no subsystems; reactions are grouped by the subsystem or pathway that their identifiers have in BiGG, VMH, KEGG or MetaCyc, so a group may be only a fragment of its pathway.

1. aldo-keto reductase family 1, member D1 (delta 4-3-ketosteroid-5-beta-reductase) (AKR1D2), EC 1.3.99.6
   H+ + NADPH(4-) + 7alpha,12alpha-dihydroxycholest-4-en-3-one → NADP(3-) + 7alpha,12alpha-dihydroxy-5beta-cholestan-3-one  (cytoplasm)
   Genes: HGNC:388

2. aldo-keto reductase family 1, member C4 (chlordecone reductase; 3-alpha hydroxysteroid dehydrogenase, type I; dihydrodiol dehydrogenase 4) (AKR1C42), EC 1.1.1.50
   H+ + NADH(2-) + 7alpha,12alpha-dihydroxy-5beta-cholestan-3-one → NAD(1-) + 5beta-cholestane-3alpha,7alpha,12alpha-triol  (cytoplasm)
   Genes: HGNC:387

3. oxysterol 7alpha-hydroxylase (P4507B12r), EC 1.14.13.17
   H+ + NADPH(4-) + dioxygen + 26-hydroxycholesterol → H2O + NADP(3-) + 7alpha,26-dihydroxycholesterol  (endoplasmic reticulum)
   Genes: HGNC:2596 and HGNC:9208

4. sterol 12-alpha-hydroxylase (nadh) (P4508B13r)
   H+ + NADH(2-) + dioxygen + 7alpha-hydroxycholest-4-en-3-one → H2O + NAD(1-) + 7alpha,12alpha-dihydroxycholest-4-en-3-one  (endoplasmic reticulum)
   Genes: HGNC:2653

5. alpha-methylacyl-CoA racemase (reductase) (AMACR2p)
   3alpha,7alpha-dihydroxy-5beta-cholestan-26-oyl-CoA + 0.5 dioxygen → 3alpha,7alpha-dihydroxy-5beta-cholest-24-enoyl-CoA + H2O  (peroxisome)
   Genes: HGNC:451

6. hydroxysteroid (17-beta) dehydrogenase 4 (HSD17B42x)
   3alpha,7alpha-dihydroxy-5beta-cholest-24-enoyl-CoA + H2O + NADP(3-) → 3alpha,7alpha-dihydroxy-24-oxo-5beta-cholestan-26-oyl-CoA + H+ + NADPH(4-)  (peroxisome)
   Genes: HGNC:5213

7. peroxisomal thiolase 2 (SCP2x)
   coenzyme A(4-) + 3alpha,7alpha-dihydroxy-24-oxo-5beta-cholestan-26-oyl-CoA → chenodeoxycholoyl-CoA + propionyl-CoA(4-)  (peroxisome)
   Genes: HGNC:10606

8. bile acid Coenzyme A: amino acid N-acyltransferase (BAAT4x), EC 2.3.1.65
   chenodeoxycholoyl-CoA + glycine → coenzyme A(4-) + glycochenodeoxycholate  (peroxisome)
   Genes: HGNC:932

9. peroxisomal thiolase 2 (SCPx), EC 2.3.1.176
   3alpha,7alpha,12alpha-trihydroxy-24-oxo-5beta-cholestan-26-oyl-CoA(4-) + coenzyme A(4-) → choloyl-CoA(4-) + propionyl-CoA(4-)  (peroxisome)
   Genes: HGNC:10606

10. bile acid Coenzyme A: amino acid N-acyltransferase (BAAT2x), EC 2.3.1.65
   choloyl-CoA(4-) + taurine → coenzyme A(4-) + taurocholate  (peroxisome)
   Genes: HGNC:932

11. Very-long-chain-fatty-acid-CoA ligase (VLCS2p), EC 6.2.1.7
   ATP(4-) + coenzyme A(4-) + 3alpha,7alpha-dihydroxy-5beta-cholestan-26-oic acid → AMP(2-) + 3alpha,7alpha-dihydroxy-5beta-cholestan-26-oyl-CoA + diphosphate(3-)  (peroxisome)
   Genes: HGNC:10996 or HGNC:10999

12. Very-long-chain-fatty-acid-CoA ligase (VLCSp), EC 6.2.1.7
   ATP(4-) + coenzyme A(4-) + 3alpha,7alpha,12alpha-trihydroxy-5beta-cholestan-26-oic acid → AMP(2-) + (25R)-3alpha,7alpha,12alpha-trihydroxy-5beta-cholestan-26-oyl-CoA(4-) + diphosphate(3-)  (peroxisome)
   Genes: HGNC:10996

13. RE1845 (BAAT5x), EC 2.3.1.65
   chenodeoxycholoyl-CoA + taurine ⇌ coenzyme A(4-) + taurochenodeoxycholate  (peroxisome)

14. hydroxysteroid (17-beta) dehydrogenase 4 (HSD17B4x)
   3alpha,7alpha,12alpha-trihydroxy-5beta-cholest-24-en-26-oyl-CoA + H+ + NADPH(4-) + dioxygen → 3alpha,7alpha,12alpha-trihydroxy-24-oxo-5beta-cholestan-26-oyl-CoA(4-) + H2O + NADP(3-)  (peroxisome)
   Genes: HGNC:5213

15. 5-beta-cholestane-3-alpha,7-alpha,12-alpha-triol 27-hydroxylase (P45027A11m), EC 1.14.13.15
   H+ + NADPH(4-) + dioxygen + 5beta-cholestane-3alpha,7alpha,12alpha-triol → H2O + NADP(3-) + 5beta-cholestane-3alpha,7alpha,12alpha,26-tetrol  (mitochondrion)
   Genes: HGNC:2605

16. 5-beta-cholestane-3-alpha,7-alpha,12-alpha-triol 27-hydroxylase (P45027A12m)
   NADP(3-) + 5beta-cholestane-3alpha,7alpha,12alpha,26-tetrol → H+ + NADPH(4-) + 3alpha,7alpha,12alpha-trihydroxy-5beta-cholestan-26-al  (mitochondrion)
   Genes: HGNC:2605

17. 5-beta-cholestane-3-alpha,7-alpha,12-alpha-triol 27-hydroxylase (P45027A13m), EC 1.14.13.15
   NADPH(4-) + dioxygen + 3alpha,7alpha,12alpha-trihydroxy-5beta-cholestan-26-al → H2O + NADP(3-) + 3alpha,7alpha,12alpha-trihydroxy-5beta-cholestan-26-oic acid  (mitochondrion)
   Genes: HGNC:2605

18. 5-beta-cytochrome P450, family 27, subfamily A, polypeptide 1 (P45027A14m), EC 1.14.13.15
   H+ + NADPH(4-) + dioxygen + 5beta-cholestane-3alpha,7alpha-diol → H2O + NADP(3-) + 5beta-cholestane-3alpha,7alpha,26-triol  (mitochondrion)
   Genes: HGNC:2605

19. 5-beta-cytochrome P450, family 27, subfamily A, polypeptide 1 (P45027A15m)
   H+ + NADPH(4-) + dioxygen + 5beta-cholestane-3alpha,7alpha,26-triol → 2 H2O + NADP(3-) + 3alpha,7alpha-dihydroxy-5beta-cholestan-26-al  (mitochondrion)
   Genes: HGNC:2605

20. Cytochrome P450 27 (P45027A16m), EC 1.14.13.15
   NADPH(4-) + dioxygen + 3alpha,7alpha-dihydroxy-5beta-cholestan-26-al → 3alpha,7alpha-dihydroxy-5beta-cholestan-26-oic acid + H2O + NADP(3-)  (mitochondrion)
   Genes: HGNC:2605

21. Cytochrome P450 27 (P45027A1m), EC 1.14.13.15
   cholesterol + H+ + NADPH(4-) + dioxygen → H2O + NADP(3-) + 26-hydroxycholesterol  (mitochondrion)
   Genes: HGNC:2605